One subsystem of AGORA2 Streptococcus mutans TCI 399, a genome-scale metabolic model of Streptococcus mutans TCI 399, version 2.01: 14 reactions and 15 genes.

- ATP + NAD+ -> ADP + H+ + NADP+ in the cytosol. NAD Kinase (EC 2.7.1.23), encoded by K3W_RS0104715. Rhea 18632; KEGG R00104; MetaNetX MNXR101882.
- dTTP + NAD+ -> dTDP + H+ + NADP+ in the cytosol. NAD kinase (dTTP) (EC 2.7.1.23), encoded by K3W_RS0104715. MetaNetX MNXR94325.
- ATP + H+ + NMN -> NAD+ + Diphosphate in the cytosol. nicotinamide-nucleotide adenylyltransferase (EC 2.7.7.1, 2.7.7.18), encoded by K3W_RS0108105. Rhea 21363; KEGG R00137; MetaNetX MNXR95841.
- ADP + H+ + NMN -> ATP + N-Ribosylnicotinamide in the cytosol. NMN phosphatase (EC 3.1.3.2), encoded by K3W_RS0105170. MetaNetX MNXR4644.
- phosphate + N-Ribosylnicotinamide <-> H+ + Nicotinamide + alpha-D-Ribose 1-phosphate in the cytosol. Purine-Nucleoside Phosphorylase (EC 2.4.2.-, 2.4.2.1), encoded by (K3W_RS0105575 or K3W_RS0105565) or K3W_RS0105575 or (WP_002281174.1 or deoD or WP_002263213.1). KEGG R02294; MetaNetX MNXR103048.
- H2O + Nicotinamide -> Nicotinate + Ammonium in the cytosol. nicotinamidase (EC 3.5.1.19), encoded by K3W_RS0108220. MetaNetX MNXR83458.
- H+ + Nicotinate + 5-Phospho-alpha-D-ribose 1-diphosphate -> Nicotinate D-ribonucleotide + Diphosphate in the cytosol. NAPRTase (EC 2.4.2.11), encoded by WP_002262097.1 or K3W_RS0102050. MetaNetX MNXR101910.
- ATP + H+ + Nicotinate D-ribonucleotide -> Deamino-NAD+ + Diphosphate in the cytosol. Nicotinate-Nucleotide Adenylyltransferase (EC 2.7.7.1, 2.7.7.18), encoded by K3W_RS0108105 or K3W_RS0108105. Rhea 22863; KEGG R03005; MetaNetX MNXR101978.
- ATP + Deamino-NAD+ + Ammonium -> AMP + H+ + NAD+ + Diphosphate in the cytosol. NAD synthase (nh3) (EC 6.3.1.5, 6.3.5.1), encoded by K3W_RS0102055 or WP_002263132.1. Rhea 21191; KEGG R00189; MetaNetX MNXR101897.
- ATP + Deamino-NAD+ + L-glutamine + H2O -> AMP + L-glutamate + H+ + NAD+ + Diphosphate in the cytosol. NAD Synthase (Glutamine-Hydrolysing) (EC 6.3.5.1), encoded by WP_002263132.1. Rhea 24387; KEGG R00257; MetaNetX MNXR97678.
- 5,6-Dimethylbenzimidazole + Nicotinate D-ribonucleotide -> N1-(5-Phospho-alpha-D-ribosyl)-5,6-dimethylbenzimidazole + H+ + Nicotinate in the cytosol. Nicotinate-nucleotide dimethylbenzimidazole phosphoribosyltransferase (EC 2.4.2.21), no gene assigned. MetaNetX MNXR3837.
- H+ + Nicotinate + alpha-D-Ribose 1-phosphate <-> Nicotinate D-ribonucleoside + phosphate in the cytosol. nucleotide phosphatase (EC 2.4.2.1), encoded by (K3W_RS0105575 or K3W_RS0105565) or (deoD or WP_002263213.1 or WP_002281174.1). MetaNetX MNXR3856.
- H2O + Nicotinate D-ribonucleotide -> Nicotinate D-ribonucleoside + phosphate in the cytosol. Nicotinate D-Ribonucleotide Phosphohydrolase (EC 3.1.3.-, 3.1.3.5), encoded by K3W_RS0105490. Rhea 30938; KEGG R03346; MetaNetX MNXR102027.
- Hydrogen peroxide + H+ + NADH -> 2 H2O + NAD+ in the cytosol. NADH peroxidase, encoded by K3W_RS0105045 or K3W_RS0105045.

Subsystem: NAD metabolism